SRR9220374.asm1 (Gibbons-Lab/2021_microbiome_course_data): Vitamin B12 and protoheme metabolism
Organism: an organism or community that the file does not name
3 reactions and 2 genes.
The model file names no subsystems; reactions are grouped by the subsystem or pathway that their identifiers have in BiGG, VMH, KEGG or MetaCyc, so a group may be only a fragment of its pathway.

reaction | equation | compartment | EC | gene rule | PMID
GDOCBIK | Adenosyl cobinamide + GTP <=> Adenosyl cobinamide phosphate + GDP + H+ | cytosol | - | k141_62_29 | -
SAMU3 | S-Adenosyl-L-methionine + 7 H+ + Uroporphyrinogen III => S-Adenosyl-L-homocysteine + Precorrin-1 | cytosol | - | k141_17_153 | -
ALMPC | S-Adenosyl-L-methionine + Precorrin-1 => S-Adenosyl-L-homocysteine + Dihydrosirohydrochlorin + 8 H+ | cytosol | - | k141_17_153 | -